SGB_006 (petemeng/metagenomics-best-practices): UDP-N-acetylmuramoyl-pentapeptide biosynthesis III (meso-diaminopimelate containing)
Organism: an organism or community that the file does not name
8 reactions and 6 genes.

1. Phosphoenolpyruvate:UDP-N-acetyl-D-glucosamine 1-carboxyvinyl-transferase (rxn00461_c0), EC 2.5.1.7
   Phosphoenolpyruvate + UDP-N-acetylglucosamine → Phosphate + UDP-N-acetylglucosamine enolpyruvate  (cytosol)
   Genes: SGB_006__k141_10893_8
   KEGG R00660; MetaNetX MNXR105032

2. UDP-N-acetylmuramate:NADP+ oxidoreductase (rxn02284_c0), EC 1.3.1.98
   H+ + NADH + UDP-N-acetylglucosamine enolpyruvate → NAD + UDP-MurNAc  (cytosol)
   Genes: SGB_006__k141_31760_4
   MetaNetX MNXR108012

3. UDP-N-acetylmuramate:L-alanine ligase (ADP-forming) (rxn02286_c0), EC 6.3.2.8
   ATP + L-Alanine + UDP-MurNAc → Phosphate + H+ + ADP + UDP-N-acetylmuramoyl-L-alanine  (cytosol)
   Genes: SGB_006__k141_363_6
   MetaNetX MNXR105039

4. UDP-N-acetylmuramate:NADP+ oxidoreductase (rxn02285_c0), EC 1.3.1.98
   H+ + NADPH + UDP-N-acetylglucosamine enolpyruvate → NADP + UDP-MurNAc  (cytosol)
   Genes: SGB_006__k141_31760_4
   MetaNetX MNXR105041

5. D-AlanineD-Alanine ligase (ADP-forming) (rxn00851_c0), EC 6.3.2.4
   ATP + 2 D-Alanine → Phosphate + H+ + ADP + Ala-Ala  (cytosol)
   Genes: SGB_006__k141_57043_2
   KEGG R01150; MetaNetX MNXR95678

6. UDP-N-acetylmuramoyl-L-alanyl-D-glutamyl-L-lysine:alanyl-D-alanine ligase (ADP-forming) (rxn03140_c0), EC 6.3.2.10
   ATP + Ala-Ala + UDP-N-acetylmuramoyl-L-alanyl-D-glutamyl-L-lysine → Phosphate + H+ + ADP + UDP-N-acetylmuramoyl-L-alanyl-D-glutamyl-L-lysyl-D-alanyl-D-alanine  (cytosol)
   Genes: SGB_006__k141_363_11

7. UDP-N-acetylmuramoyl-L-alanyl-D-glutamyl-meso-2,6-diaminoheptanedioate:D-alanyl-D-alanine ligase(ADP-forming) (rxn03164_c0), EC 6.3.2.10
   ATP + Ala-Ala + UDP-N-acetylmuramoyl-L-alanyl-D-gamma-glutamyl-meso-2-6-diaminopimelate → Phosphate + H+ + ADP + UDP-N-acetylmuramoyl-L-alanyl-D-glutamyl-6-carboxy-L-lysyl-D-alanyl- D-alanine  (cytosol)
   Genes: SGB_006__k141_363_11
   KEGG R04617; MetaNetX MNXR109004

8. UDP-N-acetylmuramoyl-L-alanyl-D-glutamate:(L)-meso-2,6-diaminoheptanedioate gamma-ligase (ADP-forming) (rxn02011_c0), EC 6.3.2.13
   ATP + meso-2,6-Diaminopimelate + UDP-N-acetylmuramoyl-L-alanyl-D-glutamate → Phosphate + H+ + ADP + UDP-N-acetylmuramoyl-L-alanyl-D-gamma-glutamyl-meso-2-6-diaminopimelate  (cytosol)
   Genes: SGB_006__k141_3341_2
   KEGG R02788; MetaNetX MNXR107722